Glyoxylate and dicarboxylate metabolism in Lacticaseibacillus paracasei subsp. paracasei Lpp120
Subsystem of Lactobacillus paracasei subsp. paracasei Lpp120 (Tjmoutinho/Lactobacillus), a genome-scale metabolic model of Lacticaseibacillus paracasei subsp. paracasei Lpp120. It holds 6 reactions and 6 genes.
The model file names no subsystems; reactions are grouped by the subsystem or pathway that their identifiers have in BiGG, VMH, KEGG or MetaCyc, so a group may be only a fragment of its pathway.

reaction | equation | compartment | EC | gene rule | PMID
glycine synthase | NAD + Glycine + Tetrahydrofolate ⇌ NADH + CO2 + NH3 + 5-10-Methylenetetrahydrofolate | cytosol | 1.4.4.2, 1.8.1.4, 2.1.2.10 | 1256223_._3_._peg_._2704 | -
2-Phosphoglycolate phosphohydrolase | H2O + 2-Phosphoglycolate → Phosphate + Glycolate | cytosol | 3.1.3.18 | 1256223_._3_._peg_._753 | -
Glycolate:NADP+ oxidoreductase | NADP + Glycolate ⇌ NADPH + Glyoxalate + H+ | cytosol | 1.1.1.26, 1.1.1.79 | 1256223_._3_._peg_._1909 and 1256223_._3_._peg_._1909 | -
Glycolate:NAD+ oxidoreductase | NAD + Glycolate ⇌ NADH + Glyoxalate + H+ | cytosol | 1.1.1.26, 1.1.1.29, 1.1.99.14 | (1256223_._3_._peg_._1909 and 1256223_._3_._peg_._1909) or 1256223_._3_._peg_._1909 | -
hydroxypyruvate carboxy-lyase (glycolaldehyde-forming) | H+ + Hydroxypyruvate ⇌ CO2 + Glycolaldehyde | cytosol | 4.1.1.40 | 1256223_._3_._peg_._1989 or 1256223_._3_._peg_._1990 | -
glycolaldehyde:NAD+ oxidoreductase | H2O + NAD + Glycolaldehyde → NADH + 2 H+ + Glycolate | cytosol | 1.2.1.21 | 1256223_._3_._peg_._1306 | -

Genes: 1256223_._3_._peg_._1909, 1256223_._3_._peg_._1306, 1256223_._3_._peg_._2704, 1256223_._3_._peg_._753, 1256223_._3_._peg_._1989, 1256223_._3_._peg_._1990